ceramide and sphingolipid recycling and degradation (yeast) in an organism or community that the file does not name
Subsystem of Leptolyngbya_sp.O-77 (paromita98/RECONSTRUCTION-OF-GENOME-SCALE-METABOLIC-MODEL), a genome-scale metabolic model of an organism or community that the file does not name. It holds 56 reactions and 11 genes.

1. 2,5-dioxopentanoate:NADP+ 5-oxidoreductase, EC 1.2.1.26
   H2O + NADP + 2,5-Dioxopentanoate <-> 2 H+ + 2-Oxoglutarate + NADPH  (cytosol)
   Genes: NZ_AP017367_1_1610147_1608759 or NZ_AP017367_1_2937659_2939098 or NZ_AP017367_1_3377048_3378463 or NZ_AP017367_1_3406301_3404772 or NZ_AP017367_1_834829_833447

2. Acetaldehyde:NAD+ oxidoreductase, EC 1.2.1.5
   H2O + NAD + Acetaldehyde -> 2 H+ + NADH + Acetate  (cytosol)
   Genes: NZ_AP017367_1_1610147_1608759 or NZ_AP017367_1_2937653_2939086 or NZ_AP017367_1_3377051_3378466 or NZ_AP017367_1_3406301_3404772 or NZ_AP017367_1_834829_833447

3. 3-aminopropanal:NAD+ oxidoreductase, EC 1.2.1.5
   2 H+ + NADH + beta-Alanine <-> H2O + NAD + 3-Aminopropanal  (cytosol)
   Genes: NZ_AP017367_1_1610147_1608759 or NZ_AP017367_1_2937653_2939086 or NZ_AP017367_1_3377051_3378466 or NZ_AP017367_1_3406301_3404772 or NZ_AP017367_1_834844_833453

4. Butanoate:CoA ligase (AMP-forming), EC 6.2.1.2, 6.2.1.3
   ATP + CoA + Butyrate -> PPi + H+ + AMP + Butyryl-CoA  (cytosol)
   Genes: NZ_AP017367_1_2399742_2401505

5. Palmitate:CoA ligase (AMP-forming), EC 6.2.1.2, 6.2.1.3
   ATP + CoA + Palmitate -> PPi + H+ + AMP + Palmitoyl-CoA  (cytosol)
   Genes: NZ_AP017367_1_2399742_2401505

6. D-Glyceraldehyde:NAD+ oxidoreductase, EC 1.2.1.3, 1.1.1.70
   H2O + NAD + D-Glyceraldehyde -> 2 H+ + NADH + Glycerate  (cytosol)
   Genes: NZ_AP017367_1_1610147_1608759 or NZ_AP017367_1_2937653_2939086 or NZ_AP017367_1_3377048_3378463 or NZ_AP017367_1_3406301_3404772 or NZ_AP017367_1_834829_833447

7. 4-Aminobutyraldehyde:NAD+ oxidoreductase, EC 1.2.1.3, 1.1.1.70
   H2O + NADP + 4-Aminobutanal -> 2 H+ + NADPH + GABA  (cytosol)
   Genes: NZ_AP017367_1_1610147_1608759 or NZ_AP017367_1_2937653_2939086 or NZ_AP017367_1_3377048_3378463 or NZ_AP017367_1_3406301_3404772 or NZ_AP017367_1_834829_833447

8. 4-aminobutanal:NAD+ 1-oxidoreductase, EC 1.2.1.19, 1.5.1.35
   H2O + NAD + 4-Aminobutanal -> 2 H+ + NADH + GABA  (cytosol)
   Genes: NZ_AP017367_1_1610147_1608759 or NZ_AP017367_1_2937653_2939086 or NZ_AP017367_1_3377048_3378463 or NZ_AP017367_1_3406301_3404772 or NZ_AP017367_1_834844_833453

9. Indole-3-acetaldehyde:NAD+ oxidoreductase, EC 1.2.1.3, 1.1.1.70
   H2O + NAD + Indoleacetaldehyde <-> 2 H+ + NADH + Indoleacetate  (cytosol)
   Genes: NZ_AP017367_1_1610147_1608759 or NZ_AP017367_1_2937653_2939086 or NZ_AP017367_1_3377048_3378463 or NZ_AP017367_1_3406301_3404772 or NZ_AP017367_1_834829_833447

10. 2-Propyn-1-al:NAD+ oxidoreductase, EC 1.2.1.3, 1.1.1.70
   H2O + NAD + 2-Propyn-1-al <-> 2 H+ + NADH + Propynoate  (cytosol)
   Genes: NZ_AP017367_1_1610147_1608759 or NZ_AP017367_1_2937653_2939086 or NZ_AP017367_1_3377048_3378463 or NZ_AP017367_1_3406301_3404772 or NZ_AP017367_1_834829_833447

11. D-Glucuronolactone:NAD+ oxidoreductase, EC 1.2.1.3, 1.1.1.70
   2 H2O + NAD + Glucurone -> 3 H+ + NADH + D-Glucarate  (cytosol)
   Genes: NZ_AP017367_1_1610147_1608759 or NZ_AP017367_1_2937653_2939086 or NZ_AP017367_1_3377048_3378463 or NZ_AP017367_1_3406301_3404772 or NZ_AP017367_1_834829_833447

12. 4-Trimethylammoniobutanal:NAD+ 1-oxidoreductase, EC 1.2.1.47
   H2O + NAD + 4-Trimethylammoniobutanal <-> 2 H+ + NADH + gamma-butyrobetaine  (cytosol)
   Genes: NZ_AP017367_1_1610186_1608744 or NZ_AP017367_1_2937653_2939086 or NZ_AP017367_1_3377036_3378457 or NZ_AP017367_1_3406301_3404772 or NZ_AP017367_1_834829_833447

13. 3,4-Dihydroxyphenylacetaldehyde:NAD+ oxidoreductase, EC 1.2.1.5
   H2O + NAD + Protocatechuatealdehyde <-> 2 H+ + NADH + Homoprotocatechuate  (cytosol)
   Genes: NZ_AP017367_1_1610147_1608759 or NZ_AP017367_1_2937653_2939086 or NZ_AP017367_1_3377051_3378466 or NZ_AP017367_1_3406301_3404772 or NZ_AP017367_1_834844_833453

14. (S)-Methylmalonate semialdehyde:NAD+ oxidoreductase, EC 1.2.1.3, 1.1.1.70
   H2O + NAD + 3-Oxo-2-methylpropanoate <-> 2 H+ + NADH + Methylmalonate  (cytosol)
   Genes: NZ_AP017367_1_1610147_1608759 or NZ_AP017367_1_2937653_2939086 or NZ_AP017367_1_3377048_3378463 or NZ_AP017367_1_3406301_3404772 or NZ_AP017367_1_834829_833447

15. Imidazole acetaldehyde:NAD+ oxidoreductase, EC 1.2.1.3, 1.1.1.70
   H2O + NAD + Imidazole acetaldehyde <-> 2 H+ + NADH + 4-Imidazoleacetate  (cytosol)
   Genes: NZ_AP017367_1_1610147_1608759 or NZ_AP017367_1_2937653_2939086 or NZ_AP017367_1_3377048_3378463 or NZ_AP017367_1_3406301_3404772 or NZ_AP017367_1_834829_833447

16. 3alpha,7alpha-Dihydroxy-5beta-cholestan-26-al:NAD+ oxidoreductase, EC 1.2.1.3, 1.1.1.70
   H2O + NAD + 3alpha,7alpha-Dihydroxy-5beta-cholestan-26-al <-> 2 H+ + NADH + 3alpha,7alpha-Dihydroxy-5beta-cholestanate  (cytosol)
   Genes: NZ_AP017367_1_1610147_1608759 or NZ_AP017367_1_2937653_2939086 or NZ_AP017367_1_3377048_3378463 or NZ_AP017367_1_3406301_3404772 or NZ_AP017367_1_834829_833447

17. 3,4-Dihydroxymandelaldehyde:NAD+ oxidoreductase, EC 1.2.1.5
   H2O + NAD + 3,4-Dihydroxymandelaldehyde <-> 2 H+ + NADH + Dihydroxymandelic acid  (cytosol)
   Genes: NZ_AP017367_1_1610147_1608759 or NZ_AP017367_1_2937653_2939086 or NZ_AP017367_1_3377051_3378466 or NZ_AP017367_1_3406301_3404772 or NZ_AP017367_1_834829_833447

18. 3-Methoxy-4-hydroxyphenylglycolaldehyde:NAD+ oxidoreductase, EC 1.2.1.5
   H2O + NAD + 3-Methoxy-4-hydroxyphenylglycolaldehyde <-> 2 H+ + NADH + Vanillylmandelic acid  (cytosol)
   Genes: NZ_AP017367_1_1610147_1608759 or NZ_AP017367_1_2937653_2939086 or NZ_AP017367_1_3377051_3378466 or NZ_AP017367_1_3406301_3404772 or NZ_AP017367_1_834829_833447

19. 5-Hydroxyindoleacetaldehyde:NAD+ oxidoreductase, EC 1.2.1.3, 1.1.1.70
   H2O + NAD + 5-Hydroxyindoleacetaldehyde <-> 2 H+ + NADH + 5-Hydroxyindoleacetate  (cytosol)
   Genes: NZ_AP017367_1_1610147_1608759 or NZ_AP017367_1_2937653_2939086 or NZ_AP017367_1_3377048_3378463 or NZ_AP017367_1_3406301_3404772 or NZ_AP017367_1_834829_833447

20. N4-Acetylaminobutanal:NAD+ oxidoreductase, EC 1.2.1.3, 1.1.1.70
   H2O + NAD + N4-Acetylaminobutanal <-> 2 H+ + NADH + 4-Acetamidobutanoate  (cytosol)
   Genes: NZ_AP017367_1_1610147_1608759 or NZ_AP017367_1_2937653_2939086 or NZ_AP017367_1_3377048_3378463 or NZ_AP017367_1_3406301_3404772 or NZ_AP017367_1_834829_833447

21. Chloroacetaldehyde:NAD+ oxidoreductase, EC 1.2.1.3, 1.1.1.70
   H2O + NAD + 2-Chloroethanal <-> 2 H+ + NADH + Chloroacetic acid  (cytosol)
   Genes: NZ_AP017367_1_1610147_1608759 or NZ_AP017367_1_2937653_2939086 or NZ_AP017367_1_3377048_3378463 or NZ_AP017367_1_3406301_3404772 or NZ_AP017367_1_834829_833447

22. Aldehyde:NAD+ oxidoreductase, EC 1.2.1.3, 1.1.1.70
   H2O + NAD + Perillaldehyde <-> 2 H+ + NADH + Perillic acid  (cytosol)
   Genes: NZ_AP017367_1_1610147_1608759 or NZ_AP017367_1_2937653_2939086 or NZ_AP017367_1_3377048_3378463 or NZ_AP017367_1_3406301_3404772 or NZ_AP017367_1_834829_833447

23. FACOAL140(ISO), EC 6.2.1.2, 6.2.1.3
   ATP + CoA + fa1 -> PPi + AMP + fa1coa  (cytosol)
   Genes: NZ_AP017367_1_2399742_2401505

24. FACOAL150(anteiso), EC 6.2.1.2, 6.2.1.3
   ATP + CoA + fa4 -> PPi + AMP + fa4coa  (cytosol)
   Genes: NZ_AP017367_1_2399742_2401505

25. FACOAL150(ISO), EC 6.2.1.2, 6.2.1.3
   ATP + CoA + fa3 -> PPi + AMP + fa3coa  (cytosol)
   Genes: NZ_AP017367_1_2399742_2401505

26. FACOAL160(ISO), EC 6.2.1.2, 6.2.1.3
   ATP + CoA + fa6 -> PPi + AMP + fa6coa  (cytosol)
   Genes: NZ_AP017367_1_2399742_2401505

27. FACOAL170(anteiso), EC 6.2.1.2, 6.2.1.3
   ATP + CoA + fa12 -> PPi + AMP + fa12coa  (cytosol)
   Genes: NZ_AP017367_1_2399742_2401505

28. FACOAL170(ISO), EC 6.2.1.2, 6.2.1.3
   ATP + CoA + fa11 -> PPi + AMP + fa11coa  (cytosol)
   Genes: NZ_AP017367_1_2399742_2401505

29. acyl-coenzyme A ligase, EC 6.2.1.2, 6.2.1.3
   ATP + CoA + Myristic acid -> PPi + H+ + AMP + Myristoyl-CoA  (cytosol)
   Genes: NZ_AP017367_1_2399742_2401505

30. fatty-acid-CoA ligase (decanoate transport via vectoral Co-A coupling), EC 6.2.1.2, 6.2.1.3
   ATP [cytosol] + CoA [cytosol] + H+ [extracellular space] + Decanoate [extracellular space] -> PPi [cytosol] + 2 H+ [cytosol] + AMP [cytosol] + Decanoyl-CoA [cytosol]
   Genes: NZ_AP017367_1_2399742_2401505

31. fatty-acid-CoA ligase (dodecanoate transport via vectoral Co-A coupling), EC 6.2.1.2, 6.2.1.3
   ATP [cytosol] + CoA [cytosol] + H+ [extracellular space] + ddca [extracellular space] -> PPi [cytosol] + 2 H+ [cytosol] + AMP [cytosol] + Lauroyl-CoA [cytosol]
   Genes: NZ_AP017367_1_2399742_2401505

32. fatty-acid-CoA ligase (tetradecanoate transport via vectoral Co-A coupling), EC 6.2.1.2, 6.2.1.3
   ATP [cytosol] + CoA [cytosol] + H+ [extracellular space] + Myristic acid [extracellular space] -> PPi [cytosol] + 2 H+ [cytosol] + AMP [cytosol] + Myristoyl-CoA [cytosol]
   Genes: NZ_AP017367_1_2399742_2401505

33. fatty-acid-CoA ligase (tetradecenoate transport via vectoral Co-A coupling), EC 6.2.1.2, 6.2.1.3
   ATP [cytosol] + CoA [cytosol] + H+ [extracellular space] + tetradecenoate [extracellular space] -> PPi [cytosol] + H+ [cytosol] + AMP [cytosol] + Tetradecenoyl-CoA [cytosol]
   Genes: NZ_AP017367_1_2399742_2401505

34. fatty-acid-CoA ligase (hexadecanoate transport via vectoral Co-A coupling), EC 6.2.1.2, 6.2.1.3
   ATP [cytosol] + CoA [cytosol] + H+ [extracellular space] + Palmitate [extracellular space] -> PPi [cytosol] + 2 H+ [cytosol] + AMP [cytosol] + Palmitoyl-CoA [cytosol]
   Genes: NZ_AP017367_1_2399742_2401505

35. fatty-acid-CoA ligase (hexadecenoate transport via vectoral Co-A coupling), EC 6.2.1.2, 6.2.1.3
   ATP [cytosol] + CoA [cytosol] + H+ [extracellular space] + hexadecenoate [extracellular space] -> PPi [cytosol] + H+ [cytosol] + AMP [cytosol] + Hexadecenoyl-CoA [cytosol]
   Genes: NZ_AP017367_1_2399742_2401505

36. fatty-acid-CoA ligase (octadecanoate transport via vectoral Co-A coupling), EC 6.2.1.2, 6.2.1.3
   ATP [cytosol] + CoA [cytosol] + H+ [extracellular space] + ocdca [extracellular space] -> PPi [cytosol] + 2 H+ [cytosol] + AMP [cytosol] + strcoa [cytosol]
   Genes: NZ_AP017367_1_2399742_2401505

37. fatty-acid-CoA ligase (octadecenoate transport via vectoral Co-A coupling), EC 6.2.1.2, 6.2.1.3
   ATP [cytosol] + CoA [cytosol] + H+ [extracellular space] + octadecenoate [extracellular space] -> PPi [cytosol] + H+ [cytosol] + AMP [cytosol] + Octadecenoyl-CoA [cytosol]
   Genes: NZ_AP017367_1_2399742_2401505

38. fatty-acid-CoA ligase (hexanoate transport via vectoral Co-A coupling), EC 6.2.1.2, 6.2.1.3
   ATP [cytosol] + CoA [cytosol] + H+ [extracellular space] + Hexanoate [extracellular space] -> PPi [cytosol] + 2 H+ [cytosol] + AMP [cytosol] + Hexanoyl-CoA [cytosol]
   Genes: NZ_AP017367_1_2399742_2401505

39. fatty-acid-CoA ligase (octanoate transport via vectoral Co-A coupling), EC 6.2.1.2, 6.2.1.3
   ATP [cytosol] + CoA [cytosol] + H+ [extracellular space] + octanoate [extracellular space] -> PPi [cytosol] + 2 H+ [cytosol] + AMP [cytosol] + Octanoyl-CoA [cytosol]
   Genes: NZ_AP017367_1_2399742_2401505

40. fatty-acid--CoA ligase (octadecynoate), EC 6.2.1.2, 6.2.1.3
   ATP + CoA + octadecynoate -> PPi + AMP + Octadecynoyl-CoA  (cytosol)
   Genes: NZ_AP017367_1_2399742_2401505

41. acyl-coenzyme A ligase, EC 6.2.1.2, 6.2.1.3
   ATP + CoA + ocdca -> PPi + H+ + AMP + strcoa  (cytosol)
   Genes: NZ_AP017367_1_2399742_2401505

42. acyl-coenzyme A ligase, EC 6.2.1.2, 6.2.1.3
   ATP + CoA + ddca -> PPi + H+ + AMP + Lauroyl-CoA  (cytosol)
   Genes: NZ_AP017367_1_2399742_2401505

43. fatty-acid--CoA ligase (decanoate), peroxisomal, EC 6.2.1.2, 6.2.1.3
   ATP + CoA + Decanoate -> PPi + H+ + AMP + Decanoyl-CoA  (cytosol)
   Genes: NZ_AP017367_1_2399742_2401505

44. 1-octanal dehydrogenase (NAD+), EC 1.2.1.3, 1.1.1.70
   H2O + NAD + octanal <-> 2 H+ + NADH + octanoate  (cytosol)
   Genes: NZ_AP017367_1_1610147_1608759 or NZ_AP017367_1_2937653_2939086 or NZ_AP017367_1_3377048_3378463 or NZ_AP017367_1_3406301_3404772 or NZ_AP017367_1_834829_833447

45. octanoyl-CoA ligase, EC 6.2.1.2, 6.2.1.3
   ATP + CoA + octanoate -> PPi + H+ + AMP + Octanoyl-CoA  (cytosol)
   Genes: NZ_AP017367_1_2399742_2401505

46. fatty aldehyde dehydrogenase, EC 1.2.1.3, 1.1.1.70
   H2O + NAD + 1-Octanal <-> 2 H+ + NADH + octanoate  (cytosol)
   Genes: NZ_AP017367_1_1610147_1608759 or NZ_AP017367_1_2937653_2939086 or NZ_AP017367_1_3377048_3378463 or NZ_AP017367_1_3406301_3404772 or NZ_AP017367_1_834829_833447

47. fatty-acid--CoA ligase (Iso-C16:1), EC 6.2.1.2, 6.2.1.3
   ATP + CoA + Fatty acid (Iso-C16:1) <-> PPi + H+ + AMP + Iso-C16:1 CoA  (cytosol)
   Genes: NZ_AP017367_1_2399742_2401505

48. fatty-acid--CoA ligase (anteiso-C17:1), EC 6.2.1.2, 6.2.1.3
   ATP + CoA + Fatty acid (Anteiso-C17:1) <-> PPi + H+ + AMP + Anteiso-C17:1 CoA  (cytosol)
   Genes: NZ_AP017367_1_2399742_2401505

49. fatty-acid--CoA ligase (Iso-C17:1), EC 6.2.1.2, 6.2.1.3
   ATP + CoA + Fatty acid (Iso-C17:1) <-> PPi + H+ + AMP + Iso-C17:1 CoA  (cytosol)
   Genes: NZ_AP017367_1_2399742_2401505

50. fatty-acid--CoA ligase (Iso-C14:0), EC 6.2.1.2, 6.2.1.3
   ATP + CoA + fa1 -> PPi + AMP + Iso-C14:0 CoA  (cytosol)
   Genes: NZ_AP017367_1_2399742_2401505

51. fatty-acid--CoA ligase (anteiso-C15:0), EC 6.2.1.2, 6.2.1.3
   ATP + CoA + fa4 -> PPi + AMP + Anteiso-C15:0 CoA  (cytosol)
   Genes: NZ_AP017367_1_2399742_2401505

52. fatty-acid--CoA ligase (Iso-C15:0), EC 6.2.1.2, 6.2.1.3
   ATP + CoA + fa3 -> PPi + AMP + Iso-C15:0 CoA  (cytosol)
   Genes: NZ_AP017367_1_2399742_2401505

53. fatty-acid--CoA ligase (Iso-C16:0), EC 6.2.1.2, 6.2.1.3
   ATP + CoA + fa6 -> PPi + AMP + Iso-C16:0 CoA  (cytosol)
   Genes: NZ_AP017367_1_2399742_2401505

54. fatty-acid--CoA ligase (Iso-C17:0), EC 6.2.1.2, 6.2.1.3
   ATP + CoA + fa11 -> PPi + AMP + Iso-C17:0 CoA  (cytosol)
   Genes: NZ_AP017367_1_2399742_2401505

55. acyl coa transferase (c18:1(c9)), EC 6.2.1.2, 6.2.1.3
   ATP + CoA + Oleate -> PPi + H+ + AMP + cis-octadec-9-enoyl-coa  (cytosol)
   Genes: NZ_AP017367_1_2399742_2401505

56. 3-Butyn-1-al:NAD+ oxidoreductase, EC 1.2.1.3, 1.1.1.70
   H2O + NAD + 3-Butyn-1-al <-> 2 H+ + NADH + 3-Butynoate  (cytosol)
   Genes: NZ_AP017367_1_1610147_1608759 or NZ_AP017367_1_2937653_2939086 or NZ_AP017367_1_3377048_3378463 or NZ_AP017367_1_3406301_3404772 or NZ_AP017367_1_834829_833447